Pentose phosphate pathway in Escherichia coli str. K-12 substr. MG1655
Subsystem of m9-EX_glyc_e:5.0-deletion_Ar1Context_Model (extrevaro/e-merlin), a genome-scale metabolic model of Escherichia coli str. K-12 substr. MG1655. It holds 11 reactions and 14 genes.
The model file names no subsystems; reactions are grouped by the subsystem or pathway that their identifiers have in BiGG, VMH, KEGG or MetaCyc, so a group may be only a fragment of its pathway.

reaction | equation | compartment | EC | gene rule | PMID
Glucose 6-phosphate dehydrogenase | D-Glucose 6-phosphate + NADP+ <-> 6-phospho-D-glucono-1,5-lactone + H+ + NADPH | cytosol | 1.1.1.363, 1.1.1.49 | zwf | -
6-phosphogluconolactonase | 6-phospho-D-glucono-1,5-lactone + H2O -> 6-Phospho-D-gluconate + H+ | cytosol | 3.1.1.31 | pgl | -
6-phosphogluconate dehydratase | 6-Phospho-D-gluconate -> 2-Dehydro-3-deoxy-D-gluconate 6-phosphate + H2O | cytosol | 4.2.1.12 | edd | -
2-dehydro-3-deoxy-phosphogluconate aldolase | 2-Dehydro-3-deoxy-D-gluconate 6-phosphate -> Glyceraldehyde 3-phosphate + Pyruvate | cytosol | 4.1.2.14, 4.1.2.55 | eda | -
Transketolase | Alpha-D-Ribose 5-phosphate + D-Xylulose 5-phosphate <-> Glyceraldehyde 3-phosphate + Sedoheptulose 7-phosphate | cytosol | 2.2.1.1 | tktB or tktA | -
Transketolase | D-Erythrose 4-phosphate + D-Xylulose 5-phosphate <-> D-Fructose 6-phosphate + Glyceraldehyde 3-phosphate | cytosol | 2.2.1.1 | tktB or tktA | -
Transaldolase | Glyceraldehyde 3-phosphate + Sedoheptulose 7-phosphate <-> D-Fructose 6-phosphate + D-Erythrose 4-phosphate | cytosol | 2.2.1.2 | talB or talA | -
Phosphofructokinase (s7p) | ATP C10H12N5O13P3 + Sedoheptulose 7-phosphate -> ADP C10H12N5O10P2 + H+ + Sedoheptulose 1,7-bisphosphate | cytosol | 2.7.1, 2.7.1.11 | pfkA | -
Phosphogluconate dehydrogenase | 6-Phospho-D-gluconate + NADP+ -> CO2 + NADPH + D-Ribulose 5-phosphate | cytosol | 1.1.1.351, 1.1.1.44 | gnd | -
Ribulose 5-phosphate 3-epimerase | D-Ribulose 5-phosphate <-> D-Xylulose 5-phosphate | cytosol | 5.1.3.1 | rpe or sgcE | -
Ribose-5-phosphate isomerase | Alpha-D-Ribose 5-phosphate <-> D-Ribulose 5-phosphate | cytosol | 5.3.1.6 | rpiA or rpiB | -